AGORA2 Helicobacter pylori Hp P 11b: Propanoate metabolism
Organism: Helicobacter pylori Hp P 11b
7 reactions and 10 genes.
Reactions are grouped by the subsystem they have in other AGORA2 strains.

1. ATP:branched-chain-fatty-acid 1-phosphotransferase
   ATP + H+ + Isobutyrate, 2-Methylpropanoate <=> 2-Methylpropanoyl phosphate + ADP  (cytoplasm)
   Genes: WP_000909663.1

2. (S)-Methylmalonyl-CoA hydrolase
   H2O + (S)-methylmalonyl-CoA(5-) <=> Methylmalonate + CoA + H+  (cytoplasm)
   Genes: AYS50_RS05270

3. 3-Oxopropanoate:NADP+ oxidoreductase (decarboxylating, CoA-acetylating)
   CoA + 3-oxopropanoate + NADP+ <=> H+ + Malonyl-CoA + NADPH  (cytoplasm)
   Genes: WP_000860882.1 or AYS50_RS06435

4. Malonyl CoA pyruvate carboxytransferase
   Malonyl-CoA + Pyruvate <=> Acetyl-CoA + Oxaloacetate  (cytoplasm)
   Genes: AYS50_RS02285 or WP_001124542.1

5. S 2 Methyl 3 oxopropanoyl CoA pyruvate carboxyltransferase
   (S)-methylmalonyl-CoA(5-) + Pyruvate <=> Oxaloacetate + Propanoyl-CoA  (cytoplasm)
   Genes: AYS50_RS02285 or WP_001124542.1

6. Phosphate acetyltransferase, EC 2.3.1.8
   phosphate + Propanoyl-CoA => CoA + Propanoyl phosphate  (cytoplasm)
   Genes: WP_001898883.1 or AYS50_RS05350

7. Propionate kinase, EC 2.7.2.1
   ADP + Propanoyl phosphate <=> ATP + Propionate  (cytoplasm)
   Genes: WP_000404795.1 or AYS50_RS05345

Genes: WP_000909663.1, AYS50_RS02285, WP_001124542.1, AYS50_RS05270, WP_000860882.1, AYS50_RS06435, WP_000404795.1, AYS50_RS05345, WP_001898883.1, AYS50_RS05350